Purine metabolism (De novo) in an organism or community that the file does not name
Subsystem of SRR9220660.asm1 (Gibbons-Lab/2021_microbiome_course_data), a genome-scale metabolic model of an organism or community that the file does not name. It holds 3 reactions and 4 genes.
The model file names no subsystems; reactions are grouped by the subsystem or pathway that their identifiers have in BiGG, VMH, KEGG or MetaCyc, so a group may be only a fragment of its pathway.

1. Phosphoribosylamine---glycine ligase (PPRGL), EC 6.3.4.13
   ATP + Glycine + 5-Phospho-beta-D-ribosylamine <-> ADP + N1-(5-Phospho-D-ribosyl)glycinamide + H+ + Phosphate  (cytosol)
   Genes: k141_7_2

2. Phosphoribosylformylglycinamidine cyclo-ligase (PRFGCL), EC 6.3.3.1
   ATP + 2-(Formamido)-N1-(5-phospho-D-ribosyl)acetamidine -> ADP + 5-amino-1-(5-phospho-D-ribosyl)imidazole + Phosphate + H+  (cytosol)
   Genes: k141_700_9

3. Phosphoribosylaminoimidazole carboxylase  ATP dependent (AIRC1)
   5-amino-1-(5-phospho-D-ribosyl)imidazole + ATP + CO2 + H2O -> 5-amino-1-(5-phospho-D-ribosyl)imidazole-4-carboxylate + ADP + 2 H+ + Phosphate  (cytosol)
   Genes: k141_470_11 and k141_470_12

Genes: k141_470_11, k141_470_12, k141_7_2, k141_700_9